One subsystem of AGORA2 Leuconostoc gelidum JB7, a genome-scale metabolic model of Leuconostoc gelidum JB7, version 2.01: 31 reactions and 33 genes.
Reactions are grouped by the subsystem they have in other AGORA2 strains.

- Water + Salicin 6-phosphate => 2-(Hydroxymethyl)phenol + D-Glucose 6-phosphate in the cytoplasm. 6-phospho-beta-glucosidase (EC 3.2.1.86), encoded by g.25724.CDS.1408 or g.25724.CDS.807 or g.25724.CDS.349.
- D-Glucose 6-phosphate <=> beta-D-glucose 6-phosphate in the cytoplasm. alpha-D-Glucose 6-phosphate ketol-isomerase (EC 5.3.1.9), encoded by g.25724.CDS.1652.
- beta-D-glucose 6-phosphate <=> D-Fructose 6-phosphate in the cytoplasm. beta-D-Glucose 6-phosphate ketol-isomerase (EC 5.3.1.9), encoded by g.25724.CDS.1652.
- ATP + D-Fructose 6-phosphate => ADP + D-Fructose 1,6-bisphosphate + proton in the cytoplasm. Phosphofructokinase (EC 2.7.1.11), no gene assigned.
- D-Fructose 1,6-bisphosphate <=> Dihydroxyacetone phosphate + Glyceraldehyde 3-phosphate in the cytoplasm. Fructose-Bisphosphate Aldolase (EC 4.1.2.13), encoded by 1229756.3.262_5.peg.
- Dihydroxyacetone phosphate <=> Glyceraldehyde 3-phosphate in the cytoplasm. Triose-Phosphate Isomerase (EC 5.3.1.1), encoded by 1229756.3.1608_45.peg or 1229756.3.458_45.peg.
- Glyceraldehyde 3-phosphate + Nicotinamide adenine dinucleotide + hydrogenphosphate <=> 3-Phospho-D-glyceroyl phosphate + proton + Nicotinamide adenine dinucleotide - reduced in the cytoplasm. Glyceraldehyde-3-Phosphate Dehydrogenase (EC 1.2.1.12, 1.2.1.59), encoded by 1229756.3.1507_11.peg.
- 3-Phospho-D-glyceroyl phosphate + Water => 3-Phospho-D-glycerate + proton + hydrogenphosphate in the cytoplasm. Acylphosphatase (EC 3.6.1.7), encoded by g.25724.CDS.1728.
- 3-Phospho-D-glycerate + ATP <=> 3-Phospho-D-glyceroyl phosphate + ADP in the cytoplasm. Phosphoglycerate Kinase (EC 2.7.2.3), encoded by 1229756.3.1677_30.peg.
- Glyceraldehyde 3-phosphate + Nicotinamide adenine dinucleotide phosphate + hydrogenphosphate <=> 3-Phospho-D-glyceroyl phosphate + proton + Nicotinamide adenine dinucleotide phosphate - reduced in the cytoplasm. D-Glyceraldehyde-3-phosphate:NADP+ oxidoreductase(phosphorylating) (EC 1.2.1.13, 1.2.1.59), encoded by 1229756.3.578_12.peg.
- D-Glycerate 2-phosphate <=> 3-Phospho-D-glycerate in the cytoplasm. Phosphoglycerate Mutase (EC 5.4.2.1, 5.4.2.11, 5.4.2.12), encoded by 1229756.3.1319_33.peg or 1229756.3.1615_33.peg.
- D-Glucose 6-phosphate <=> D-Fructose 6-phosphate in the cytoplasm. Glucose-6-Phosphate Isomerase (EC 5.3.1.9), encoded by 1229756.3.1554_27.peg.
- beta D-Glucose 1-phosphate <=> beta-D-glucose 6-phosphate in the cytoplasm. phosphoglucomutase (EC 5.4.2.2), encoded by g.25724.CDS.1385 or g.25724.CDS.853 or g.25724.CDS.1385 or g.25724.CDS.853.
- D-Glucose 1-phosphate <=> D-Glucose 6-phosphate in the cytoplasm. Phosphoglucomutase (EC 5.4.2.2, 5.4.2.5, 5.4.2.8), encoded by g.25724.CDS.78 or g.25724.CDS.853 or g.25724.CDS.1385.
- Water + Salicin 6-phosphate => 2-(Hydroxymethyl)phenol + beta-D-glucose 6-phosphate in the cytoplasm. Salicin 6 phosphate glucohydrolase (EC 3.2.1.86), encoded by g.25724.CDS.807 or g.25724.CDS.1408 or g.25724.CDS.349 or g.25724.CDS.1408 or g.25724.CDS.807 or g.25724.CDS.349.
- Arbutin 6-phosphate + Water => D-Glucose 6-phosphate + Hydroquinone in the cytoplasm. Arbutin 6-phosphate glucohydrolase (EC 3.2.1.86), encoded by g.25724.CDS.807 or g.25724.CDS.1408 or g.25724.CDS.349.
- Arbutin 6-phosphate + Water => beta-D-glucose 6-phosphate + Hydroquinone in the cytoplasm. Arbutin 6-phosphate glucohydrolase (EC 3.2.1.86), encoded by g.25724.CDS.1408 or g.25724.CDS.807 or g.25724.CDS.349 or g.25724.CDS.807 or g.25724.CDS.1408 or g.25724.CDS.349.
- Ethanol + Nicotinamide adenine dinucleotide <=> Acetaldehyde + proton + Nicotinamide adenine dinucleotide - reduced in the cytoplasm. alcohol dehydrogenase (ethanol) (EC 1.1.1.1, 1.1.1.71), encoded by g.25724.CDS.58 or g.25724.CDS.817 or g.25724.CDS.58 or g.25724.CDS.817.
- Acetaldehyde + Water + Nicotinamide adenine dinucleotide => Acetate + 2 proton + Nicotinamide adenine dinucleotide - reduced in the cytoplasm. Aldehyde Dehydrogenase (Acetaldehyde, NAD) (EC 1.2.1.3, 1.2.1.5), encoded by g.25724.CDS.1774.
- 6-Phospho-beta-D-glucosyl-(1,4)-D-glucose + Water => D-Glucose 6-phosphate + D-glucose in the cytoplasm. 6-phospho-beta-glucosidase (EC 3.2.1.86), encoded by g.25724.CDS.1408 or g.25724.CDS.807 or g.25724.CDS.349 or g.25724.CDS.349 or g.25724.CDS.1408 or g.25724.CDS.807.
- beta D-glucose <=> D-glucose in the cytoplasm. aldose 1-epimerase (glucose), reversible (EC 5.1.3.3), encoded by g.25724.CDS.673.
- ATP + D-glucose => ADP + D-Glucose 6-phosphate + proton in the cytoplasm. Hexokinase (D-Glucose:ATP) (EC 2.7.1.1, 2.7.1.2), encoded by 1229756.3.peg.738.
- D-Glycerate 2-phosphate <=> Water + Phosphoenolpyruvate in the cytoplasm. Enolase (EC 4.2.1.11), encoded by 1229756.3.1602_3.peg.
- ADP + proton + Phosphoenolpyruvate => ATP + Pyruvate in the cytoplasm. Pyruvate Kinase (EC 2.7.1.40), encoded by 1229756.3.1098_36.peg.
- L-lactate + Nicotinamide adenine dinucleotide <=> proton + Nicotinamide adenine dinucleotide - reduced + Pyruvate in the cytoplasm. L-Lactate Dehydrogenase (EC 1.1.1.27), encoded by g.25724.CDS.945 or g.25724.CDS.945.
- ATP + D-Fructose 1-phosphate => ADP + D-Fructose 1,6-bisphosphate + proton in the cytoplasm. fructose-1-phosphate kinase (EC 2.7.1.56), encoded by 1229756.3.peg.672.
- ATP + beta D-glucose => ADP + beta-D-glucose 6-phosphate + proton in the cytoplasm. ATPD-glucose 6-phosphotransferase (EC 2.7.1.1), encoded by g.25724.CDS.196.
- S-Acetyldihydrolipoamide + Coenzyme A <=> Acetyl-CoA + dihydrolipoamide in the cytoplasm. pyruvate dehydrogenase (dihydrolipoamide) reversible (EC 2.3.1.12), encoded by g.25724.CDS.1721.
- dihydrolipoamide + Nicotinamide adenine dinucleotide => proton + lipoamide + Nicotinamide adenine dinucleotide - reduced in the cytoplasm. pyruvate dehydrogenase (dihydrolipoamide dehydrogenase) (EC 1.8.1.4), encoded by g.25724.CDS.1439.
- ATP + D-Tagatose 6-phosphate => ADP + proton + D-Tagatose 1,6-biphosphate in the cytoplasm. Phosphofructokinase (EC 2.7.1.11), encoded by (g.25724.CDS.228 and unknown gene) or g.25724.CDS.373 or g.25724.CDS.905 or g.25724.CDS.701.
- D-Glyceraldehyde + Water + Nicotinamide adenine dinucleotide <=> D-glycerate + 2 proton + Nicotinamide adenine dinucleotide - reduced in the cytoplasm. D-Glyceraldehyde:NAD+ Oxidoreductase Ec:1.2.1.3, encoded by g.25724.CDS.1774.

Subsystem: Glycolysis/gluconeogenesis